Reactions with no subsystem in Tropheryma whipplei TW08/27 (part 2 of 2)
Subsystem of Tropheryma_whipplei_TW08/27_SEED_model (emmamglass/reconstructor), a genome-scale metabolic model of Tropheryma whipplei TW08/27. It holds 219 reactions and 137 genes.

107. 8-methyl-3-hydroxy-decanoyl-ACP hydro-lyase, EC 4.2.1.0
   8-methyl-3-hydroxy-decanoyl-ACP -> 8-methyl-trans-dec-2-enoyl-ACP + H2O  (cytosol_0)
   Genes: unknown gene

108. 8-methyl-trans-dec-2-enoyl-ACP:NADP+ oxidoreductase (A-specific), EC 1.3.1.0
   8-methyl-trans-dec-2-enoyl-ACP + H+ + NADPH -> NADP + 8-methyl-decanoyl-ACP  (cytosol_0)
   Genes: unknown gene

109. 8-methyl-decanoyl-ACP:malonyl-[acyl-carrier-protein] C-acyltransferase (decarboxylating), EC 2.3.1.0
   Malonyl-acyl-carrierprotein- + 8-methyl-decanoyl-ACP -> CO2 + ACP + 10-methyl-3-oxo-dodecanoyl-ACP  (cytosol_0)
   Genes: fig|218496.4.peg.588 and fig|218496.4.peg.590

110. 10-methyl-3-oxo-dodecanoyl-ACP:NADP+ oxidoreductase, EC 1.1.1.0
   NADPH + 10-methyl-3-oxo-dodecanoyl-ACP + H+ -> NADP + 10-methyl-3-hydroxy-dodecanoyl-ACP  (cytosol_0)
   Genes: unknown gene

111. 10-methyl-3-hydroxy-dodecanoyl-ACP hydro-lyase, EC 4.2.1.0
   10-methyl-3-hydroxy-dodecanoyl-ACP -> 10-methyl-trans-dodec-2-enoyl-ACP + H2O  (cytosol_0)
   Genes: unknown gene

112. 10-methyl-trans-dodec-2-enoyl-ACP:NADP+ oxidoreductase (A-specific), EC 1.3.1.0
   H+ + 10-methyl-trans-dodec-2-enoyl-ACP + NADPH -> NADP + 10-methyl-dodecanoyl-ACP  (cytosol_0)
   Genes: unknown gene

113. 10-methyl-dodecanoyl-ACP:malonyl-[acyl-carrier-protein] C-acyltransferase (decarboxylating), EC 2.3.1.0
   Malonyl-acyl-carrierprotein- + 10-methyl-dodecanoyl-ACP -> CO2 + ACP + 12-methyl-3-oxo-tetra-decanoyl-ACP  (cytosol_0)
   Genes: fig|218496.4.peg.588 and fig|218496.4.peg.590

114. 12-methyl-3-oxo-tetra-decanoyl-ACP:NADP+ oxidoreductase, EC 1.1.1.0
   12-methyl-3-oxo-tetra-decanoyl-ACP + H+ + NADPH -> NADP + 12-methyl-3-hydroxy-tetra-decanoyl-ACP  (cytosol_0)
   Genes: unknown gene

115. 12-methyl-3-hydroxy-tetra-decanoyl-ACP hydro-lyase, EC 4.2.1.0
   12-methyl-3-hydroxy-tetra-decanoyl-ACP -> 12-methyl-trans-tetra-dec-2-enoyl-ACP + H2O  (cytosol_0)
   Genes: unknown gene

116. 12-methyl-trans-tetra-dec-2-enoyl-ACP:NAD+ oxidoreductase (A-specific), EC 1.3.1.0
   12-methyl-trans-tetra-dec-2-enoyl-ACP + NADH + H+ -> 12-methyl-tetra-decanoyl-ACP + NAD  (cytosol_0)
   Genes: unknown gene

117. 12-methyl-tetra-decanoyl-ACP:malonyl-[acyl-carrier-protein] C-acyltransferase (decarboxylating), EC 2.3.1.0
   Malonyl-acyl-carrierprotein- + 12-methyl-tetra-decanoyl-ACP -> CO2 + ACP + 14-methyl-3-oxo-hexa-decanoyl-ACP  (cytosol_0)
   Genes: fig|218496.4.peg.590 and fig|218496.4.peg.588

118. 14-methyl-3-oxo-hexa-decanoyl-ACP:NADP+ oxidoreductase, EC 1.1.1.0
   NADPH + 14-methyl-3-oxo-hexa-decanoyl-ACP + H+ -> 14-methyl-3-hydroxy-hexa-decanoyl-ACP + NADP  (cytosol_0)
   Genes: unknown gene

119. 14-methyl-3-hydroxy-hexa-decanoyl-ACP hydro-lyase, EC 4.2.1.0
   14-methyl-3-hydroxy-hexa-decanoyl-ACP -> 14-methyl-trans-hexa-dec-2-enoyl-ACP + H2O  (cytosol_0)
   Genes: unknown gene

120. 14-methyl-trans-hexa-dec-2-enoyl-ACP:NADP+ oxidoreductase (A-specific), EC 1.3.1.0
   NADPH + H+ + 14-methyl-trans-hexa-dec-2-enoyl-ACP -> 14-methyl-hexa-decanoyl-ACP + NADP  (cytosol_0)
   Genes: unknown gene

121. DNA replication
   -> DNA replication  (cytosol_0)
   Genes: fig|218496.4.peg.99 and unknown gene and fig|218496.4.peg.864 and fig|218496.4.peg.1 and fig|218496.4.peg.477 and (fig|218496.4.peg.432 or fig|218496.4.peg.137) and unknown genes and fig|218496.4.peg.866 and unknown gene and fig|218496.4.peg.6 and fig|218496.4.peg.7 and fig|218496.4.peg.454 and unknown gene and fig|218496.4.peg.312 and fig|218496.4.peg.883 and unknown genes and fig|218496.4.peg.3

122. O-Succinylbenzoyl-CoA 1,4-dihydroxy-2-naphthoate-lyase, EC 4.1.3.36
   Succinylbenzoyl-CoA <-> CoA + 1-4-Dihydroxy-2-naphthoate  (cytosol_0)
   Genes: fig|218496.4.peg.140

123. isohexadecanoyl-phosphatidate cytidylyltransferase, EC 2.7.7.41
   CTP + 1,2-diisohexadecanoyl-sn-glycerol 3-phosphate <-> PPi + H+ + CDP-1,2-diisohexadecanoylglycerol  (cytosol_0)
   Genes: fig|218496.4.peg.387

124. isohexadecanoyl-CDPdiacylglycerol:sn-glycerol-3-phosphate 3-phosphatidyltransferase, EC 2.7.8.5
   Glycerol-3-phosphate + CDP-1,2-diisohexadecanoylglycerol <-> CMP + Diisohexadecanoylphosphatidylglycerophosphate  (cytosol_0)
   Genes: fig|218496.4.peg.774

125. ATP:nucleoside-phosphate phosphotransferase, EC 2.7.4.4
   ATP + Nucleoside phosphate <-> ADP + NDP  (cytosol_0)
   Genes: fig|218496.4.peg.473

126. 2,6-dioxo-6-phenylhexanoate:NADP+ delta2-oxidoreductase, EC 1.3.1.40
   NADP + 2,6-Dioxo-6-phenylhexanoate <-> NADPH + H+ + 2,6-Dioxo-6-phenylhexa-3-enoate  (cytosol_0)
   Genes: fig|218496.4.peg.64

127. CDP-diacylglycerol synthetase (n-C14:1), EC 2.7.7.41
   CTP + 1,2-ditetradec-7-enoyl-sn-glycerol 3-phosphate <-> PPi + H+ + CDP-1,2-ditetradec-7-enoylglycerol  (cytosol_0)
   Genes: fig|218496.4.peg.387

128. Phosphatidylglycerol synthase (n-C14:1), EC 2.7.8.5
   Glycerol-3-phosphate + CDP-1,2-ditetradec-7-enoylglycerol <-> CMP + Phosphatidylglycerophosphate ditetradec-7-enoyl  (cytosol_0)
   Genes: fig|218496.4.peg.774

129. NADH dehydrogenase (menaquinone-8 & 0 protons), EC 1.6.5.3
   NADH + H+ + Menaquinone 8 -> NAD + Menaquinol 8  (cytosol_0)
   Genes: fig|218496.4.peg.955

130. quinone reductase, EC 1.6.5.2, 1.6.5.3
   NADH + H+ + 2-Demethylmenaquinone 8 <-> NAD + 2-Demethylmenaquinol 8  (cytosol_0)
   Genes: fig|218496.4.peg.955

131. rxn02687, EC 1.1.1.379, 1.2.1.-
   NAD + (R)-Mandelate <-> NADH + H+ + Benzoylformate  (cytosol_0)
   Genes: fig|218496.4.peg.880

132. 4-methyl-pentanoyl-ACP:malonyl-[acyl-carrier-protein] C-acyltransferase (decarboxylating), EC 2.3.1.0
   Malonyl-acyl-carrierprotein- + 4-methyl-pentanoyl-ACP -> CO2 + ACP + 6-methyl-3-oxo-heptanoyl-ACP  (cytosol_0)
   Genes: fig|218496.4.peg.590 and fig|218496.4.peg.588

133. ATP sedoheptulose 1 phosphotransferase, EC 2.7.1.3
   ATP + Volemulose <-> ADP + Sedoheptulose 1-phosphate  (cytosol_0)
   Genes: fig|218496.4.peg.196

134. reduced riboflavin NAD plus oxidoreductase, EC 1.5.1.30, 1.5.1.41
   NADH + 2 H+ + Riboflavin <-> NAD + Reduced riboflavin  (cytosol_0)
   Genes: fig|218496.4.peg.800

135. NAD kinase (dTTP), EC 2.7.1.23
   NAD + TTP <-> NADP + H+ + dTDP  (cytosol_0)
   Genes: fig|218496.4.peg.133

136. methionyl aminopeptidase
   H2O + gly-pro-L -> Glycine + L-Proline  (cytosol_0)
   Genes: fig|218496.4.peg.582 or fig|218496.4.peg.321 or fig|218496.4.peg.436

137. isotetradecanoyl-phosphatidate cytidylyltransferase, EC 2.7.7.41
   CTP + 1,2-diisotetradecanoyl-sn-glycerol 3-phosphate <-> PPi + H+ + CDP-1,2-diisotetradecanoylglycerol  (cytosol_0)
   Genes: fig|218496.4.peg.387

138. isotetradecanoyl-CDPdiacylglycerol:sn-glycerol-3-phosphate 3-phosphatidyltransferase, EC 2.7.8.5
   Glycerol-3-phosphate + CDP-1,2-diisotetradecanoylglycerol <-> CMP + Diisotetradecanoylphosphatidylglycerophosphate  (cytosol_0)
   Genes: fig|218496.4.peg.774

139. 6-methyl-heptanoyl-ACP:malonyl-[acyl-carrier-protein] C-acyltransferase (decarboxylating), EC 2.3.1.0
   Malonyl-acyl-carrierprotein- + 6-methyl-heptanoyl-ACP -> CO2 + ACP + 8-methyl-3-oxo-nonanoyl-ACP  (cytosol_0)
   Genes: fig|218496.4.peg.590 and fig|218496.4.peg.588

140. Biuret amidohydrolase, EC 3.5.1.84
   H2O + H+ + Biuret <-> CO2 + NH3 + Urea  (cytosol_0)
   Genes: fig|218496.4.peg.530

141. Undecaprenyl-diphospho-N-acetylmuramoyl-(N-acetylglucosamine)-, EC 6.3.1.2
   ATP + NH3 + Undecaprenyl-diphospho-N-acetylmuramoyl-(N-acetylglucosamine)-L-alanyl-D-glutamyl-L-lysyl-D-alanyl-D-alanine -> ADP + Phosphate + H+ + Undecaprenyl-diphospho-N-acetylmuramoyl-(N-acetylglucosamine)-L-alanyl-D-glutaminyl-L-lysyl-D-alanyl-D-alanine  (cytosol_0)
   Genes: fig|218496.4.peg.580

142. guanylate kinase (GMP:dATP)
   H+ + dATP + GMP <-> GDP + dADP  (cytosol_0)
   Genes: fig|218496.4.peg.473

143. rxn03282, EC 1.1.1.1
   NAD + 5beta-Cholestane-3alpha,7alpha,26-triol <-> NADH + H+ + 3alpha,7alpha-Dihydroxy-5beta-cholestan-26-al  (cytosol_0)
   Genes: fig|218496.4.peg.513

144. RNA transcription
   -> RNA transcription  (cytosol_0)
   Genes: unknown genes and fig|218496.4.peg.756 and fig|218496.4.peg.324 and fig|218496.4.peg.88 and fig|218496.4.peg.258 and unknown gene and fig|218496.4.peg.293 and unknown genes and fig|218496.4.peg.984 and fig|218496.4.peg.89

145. 3-Phospho-D-erythronate hydro-lyase, EC 4.2.1.11
   3-Phospho-D-erythronate <-> H2O + Phosphoenol-4-deoxy-3-tetrulosonate  (cytosol_0)
   Genes: fig|218496.4.peg.911

146. Ferrocytochrome-c:oxygen oxidoreductase, EC 1.7.2.1, 1.9.3.1
   O2 + 4 H+ + 4 Cytochrome c2+ <-> 2 H2O + 4 Cytochrome c3+  (cytosol_0)
   Genes: fig|218496.4.peg.598 or fig|218496.4.peg.597 or fig|218496.4.peg.596 or fig|218496.4.peg.595

147. CDP-diacylglycerol synthetase (n-C12:0), EC 2.7.7.41
   CTP + 1,2-didodecanoyl-sn-glycerol 3-phosphate <-> PPi + H+ + CDP-1,2-didodecanoylglycerol  (cytosol_0)
   Genes: fig|218496.4.peg.387

148. Phosphatidylglycerol synthase (n-C12:0), EC 2.7.8.5
   Glycerol-3-phosphate + CDP-1,2-didodecanoylglycerol <-> CMP + Phosphatidylglycerophosphate didodecanoyl  (cytosol_0)
   Genes: fig|218496.4.peg.774

149. aminopeptidase, EC 3.4.13.18
   H2O + Ala-Leu -> L-Alanine + L-Leucine  (cytosol_0)
   Genes: fig|218496.4.peg.582 or fig|218496.4.peg.321 or fig|218496.4.peg.436

150. Secondary_alcohol:NAD+ oxidoreductase, EC 1.1.1.1
   NAD + Secondary alcohol <-> NADH + H+ + Ketone  (cytosol_0)
   Genes: fig|218496.4.peg.513

151. Protein biosynthesis
   -> Protein biosynthesis  (cytosol_0)
   Genes: fig|218496.4.peg.144 and fig|218496.4.peg.485 and fig|218496.4.peg.382 and fig|218496.4.peg.349 and fig|218496.4.peg.741 and fig|218496.4.peg.372 and unknown gene and fig|218496.4.peg.742 and fig|218496.4.peg.322 and fig|218496.4.peg.322 and fig|218496.4.peg.846 and fig|218496.4.peg.143 and fig|218496.4.peg.350 and fig|218496.4.peg.271 and fig|218496.4.peg.229 and unknown gene and fig|218496.4.peg.275 and fig|218496.4.peg.938 and fig|218496.4.peg.193 and fig|218496.4.peg.257 and fig|218496.4.peg.422 and fig|218496.4.peg.276 and fig|218496.4.peg.267 and fig|218496.4.peg.355 and fig|218496.4.peg.929 and fig|218496.4.peg.194 and fig|218496.4.peg.290 and fig|218496.4.peg.280 and fig|218496.4.peg.743 and fig|218496.4.peg.959 and fig|218496.4.peg.635 and fig|218496.4.peg.291 and fig|218496.4.peg.368 and fig|218496.4.peg.525 and fig|218496.4.peg.579 and fig|218496.4.peg.136 and fig|218496.4.peg.274 and fig|218496.4.peg.901 and fig|218496.4.peg.356 and fig|218496.4.peg.420 and unknown gene and fig|218496.4.peg.284 and fig|218496.4.peg.138 and fig|218496.4.peg.489 and fig|218496.4.peg.856 and fig|218496.4.peg.282 and fig|218496.4.peg.411 and fig|218496.4.peg.272 and fig|218496.4.peg.135 and fig|218496.4.peg.269 and fig|218496.4.peg.887 and fig|218496.4.peg.294 and fig|218496.4.peg.565 and fig|218496.4.peg.421 and fig|218496.4.peg.273 and unknown gene and fig|218496.4.peg.278 and fig|218496.4.peg.478 and fig|218496.4.peg.283 and fig|218496.4.peg.886 and fig|218496.4.peg.747 and fig|218496.4.peg.450 and fig|218496.4.peg.746 and fig|218496.4.peg.266 and unknown genes and fig|218496.4.peg.292 and fig|218496.4.peg.459 and fig|218496.4.peg.277 and fig|218496.4.peg.145 and fig|218496.4.peg.279 and fig|218496.4.peg.845 and fig|218496.4.peg.268 and fig|218496.4.peg.285 and fig|218496.4.peg.457 and fig|218496.4.peg.281 and fig|218496.4.peg.270

152. 12-methyl-tridecanoyl-ACP:malonyl-[acyl-carrier-protein] C-acyltransferase (decarboxylating), EC 2.3.1.0
   Malonyl-acyl-carrierprotein- + 12-methyl-tridecanoyl-ACP -> CO2 + ACP + 14-methyl-3-oxo-pentadecanoyl-ACP  (cytosol_0)
   Genes: fig|218496.4.peg.590 and fig|218496.4.peg.588

153. CDP-diacylglycerol synthetase (n-C16:1), EC 2.7.7.41
   CTP + 1,2-dihexadec-9-enoyl-sn-glycerol 3-phosphate <-> PPi + H+ + CDP-1,2-dihexadec-9-enoylglycerol  (cytosol_0)
   Genes: fig|218496.4.peg.387

154. Phosphatidylglycerol synthase (n-C16:1), EC 2.7.8.5
   Glycerol-3-phosphate + CDP-1,2-dihexadec-9-enoylglycerol <-> CMP + Phosphatidylglycerophosphate dihexadec-9-enoyl  (cytosol_0)
   Genes: fig|218496.4.peg.774

155. anteisopentadecanoyl-phosphatidate cytidylyltransferase, EC 2.7.7.41
   CTP + 1,2-dianteisopentadecanoyl-sn-glycerol 3-phosphate <-> PPi + H+ + CDP-1,2-dianteisopentadecanoylglycerol  (cytosol_0)
   Genes: fig|218496.4.peg.387

156. anteisopentadecanoyl-CDPdiacylglycerol:sn-glycerol-3-phosphate 3-phosphatidyltransferase, EC 2.7.8.5
   Glycerol-3-phosphate + CDP-1,2-dianteisopentadecanoylglycerol <-> CMP + Dianteisopentadecanoylphosphatidylglycerophosphate  (cytosol_0)
   Genes: fig|218496.4.peg.774

157. 3-Oxooctodecanoyl-ACP:malonyl-[acyl-carrier-protein] C-acyltransferase (decarboxylating), EC 2.3.1.0
   hexadecanoyl-acp + Malonyl-acyl-carrierprotein- -> CO2 + ACP + 3-Oxooctodecanoyl-ACP  (cytosol_0)
   Genes: fig|218496.4.peg.590 and fig|218496.4.peg.588

158. rxn04132
   H2O + 5-Hydroxyisourate -> CO2 + H+ + (R)-Allantoin  (cytosol_0)
   Genes: unknown gene

159. D glucose aldose ketose isomerase, EC 5.3.1.5
   D-Glucose <-> D-Fructose  (cytosol_0)
   Genes: fig|218496.4.peg.496

160. D mannose 6 phosphate aldose ketose isomerase, EC 5.3.1.8
   D-mannose-6-phosphate <-> D-fructose-6-phosphate  (cytosol_0)
   Genes: fig|218496.4.peg.151

161. D glucose 6 phosphate aldose ketose isomerase, EC 5.3.1.9
   D-glucose-6-phosphate <-> D-fructose-6-phosphate  (cytosol_0)
   Genes: fig|218496.4.peg.496

162. CDP-diacylglycerol synthetase (n-C18:1), EC 2.7.7.41
   CTP + 1,2-dioctadec-11-enoyl-sn-glycerol 3-phosphate <-> PPi + H+ + CDP-1,2-dioctadec-11-enoylglycerol  (cytosol_0)
   Genes: fig|218496.4.peg.387

163. Phosphatidylglycerol synthase (n-C18:1), EC 2.7.8.5
   Glycerol-3-phosphate + CDP-1,2-dioctadec-11-enoylglycerol <-> CMP + Phosphatidylglycerophosphate dioctadec-11-enoyl  (cytosol_0)
   Genes: fig|218496.4.peg.774

164. CDP-diacylglycerol synthetase (n-C16:0), EC 2.7.7.41
   CTP + 1,2-dihexadecanoyl-sn-glycerol 3-phosphate <-> PPi + H+ + CDP-1,2-dihexadecanoylglycerol  (cytosol_0)
   Genes: fig|218496.4.peg.387

165. Phosphatidylglycerol synthase (n-C16:0), EC 2.7.8.5
   Glycerol-3-phosphate + CDP-1,2-dihexadecanoylglycerol <-> CMP + Phosphatidylglycerophosphate dihexadecanoyl  (cytosol_0)
   Genes: fig|218496.4.peg.774

166. PPTT, EC 2.5.1.-, 2.5.1.33
   Isopentenyldiphosphate + pendp -> PPi + H+ + all-trans-Hexaprenyl diphosphate  (cytosol_0)
   Genes: fig|218496.4.peg.68

167. trans-hexaprenyltranstransferase, EC 2.5.1.-, 2.5.1.30
   Isopentenyldiphosphate + all-trans-Hexaprenyl diphosphate <-> PPi + H+ + all-trans-Heptaprenyl diphosphate  (cytosol_0)
   Genes: fig|218496.4.peg.68

168. rxn12008, EC 2.5.1.-
   Isopentenyldiphosphate + all-trans-Heptaprenyl diphosphate -> PPi + H+ + Farnesylfarnesylgeraniol  (cytosol_0)
   Genes: fig|218496.4.peg.68

169. E octaprenyl diphosphate isopentenyl diphosphate octaprenyltranstransferase, EC 2.5.1.-, 2.5.1.84, 2.5.1.85
   Isopentenyldiphosphate + Farnesylfarnesylgeraniol -> PPi + H+ + Solanesyl diphosphate  (cytosol_0)
   Genes: fig|218496.4.peg.68

170. (E)-nonaprenyl-diphosphate:isopentenyl-diphosphatenonaprenyltranstransferase, EC 2.5.1.-
   Isopentenyldiphosphate + Solanesyl diphosphate -> all trans Decaprenyl diphosphate + H+ + PPi  (cytosol_0)
   Genes: unknown gene

171. di trans poly cis decaprenyl diphosphate isopentenyl diphosphate undecaprenylcistransferase, EC 2.5.1.-, 2.5.1.31
   all trans Decaprenyl diphosphate + Isopentenyldiphosphate -> Bactoprenyl diphosphate + PPi + H+  (cytosol_0)
   Genes: unknown gene

172. cyclic 2,3-diphosphoglycerate synthase, EC 4.6.1.-
   ATP + DPG <-> ADP + Phosphate + H+ + cDPG  (cytosol_0)
   Genes: fig|218496.4.peg.488

173. S-Methyl-3-phospho-1-thio-D-glycerate phosphohydrolase, EC 3.1.3.14
   H2O + S-Methyl-3-phospho-1-thio-D-glycerate <-> Phosphate + H+ + S-Methyl-1-thio-D-glycerate  (cytosol_0)
   Genes: fig|218496.4.peg.946

174. Lysolecithin 2,3-acylmutase, EC 5.4.1.1
   3-Lysolecithin <-> 2-Lysolecithin  (cytosol_0)
   Genes: fig|218496.4.peg.195

175. isopentadecanoyl-phosphatidate cytidylyltransferase, EC 2.7.7.41
   CTP + 1,2-diisopentadecanoyl-sn-glycerol 3-phosphate <-> PPi + H+ + CDP-1,2-diisopentadecanoylglycerol  (cytosol_0)
   Genes: fig|218496.4.peg.387

176. isopentadecanoyl-CDPdiacylglycerol:sn-glycerol-3-phosphate 3-phosphatidyltransferase, EC 2.7.8.5
   Glycerol-3-phosphate + CDP-1,2-diisopentadecanoylglycerol <-> CMP + Diisopentadecanoylphosphatidylglycerophosphate  (cytosol_0)
   Genes: fig|218496.4.peg.774

177. Dihydrolipoamide:NAD+ oxidoreductase, EC 1.8.1.4
   NAD + Dihydrolipoamide <-> NADH + H+ + Lipoamide  (cytosol_0)
   Genes: fig|218496.4.peg.320

178. Undecaprenyl-diphospho-N-acetylmuramoyl-(N-acetylglucosamine)-, EC 6.3.1.2
   ATP + NH3 + Undecaprenyl-diphospho-N-acetylmuramoyl--N-acetylglucosamine-L-ala-D-glu-meso-2-6-diaminopimeloyl-D-ala-D-ala -> ADP + Phosphate + H+ + Undecaprenyl-diphospho-N-acetylmuramoyl-(N-acetylglucosamine)-L-alanyl-D-glutaminyl-meso-2,6-diaminopimeloyl-D-alanyl-D-alanine  (cytosol_0)
   Genes: fig|218496.4.peg.580

179. adenylate kinase (Inorganic triphosphate)
   AMP + Triphosphate <-> ADP + PPi  (cytosol_0)
   Genes: fig|218496.4.peg.287

180. rxn04133
   H2O + 5-Hydroxyisourate -> CO2 + H+ + Allantoin  (cytosol_0)
   Genes: unknown gene

181. 8-methyl-nonanoyl-ACP:malonyl-[acyl-carrier-protein] C-acyltransferase (decarboxylating), EC 2.3.1.0
   Malonyl-acyl-carrierprotein- + 8-methyl-nonanoyl-ACP -> CO2 + ACP + 10-methyl-3-oxo-undecanoyl-ACP  (cytosol_0)
   Genes: fig|218496.4.peg.590 and fig|218496.4.peg.588

182. Ferredoxin:NADP+ oxidoreductase, EC 1.18.1.2
   NADP + H+ + Reducedferredoxin <-> NADPH + Oxidizedferredoxin  (cytosol_0)
   Genes: fig|218496.4.peg.69

183. CDP-diacylglycerol synthetase (n-C14:0), EC 2.7.7.41
   CTP + 1,2-ditetradecanoyl-sn-glycerol 3-phosphate <-> PPi + H+ + CDP-1,2-ditetradecanoylglycerol  (cytosol_0)
   Genes: fig|218496.4.peg.387

184. Phosphatidylglycerol synthase (n-C14:0), EC 2.7.8.5
   Glycerol-3-phosphate + CDP-1,2-ditetradecanoylglycerol <-> CMP + Phosphatidylglycerophosphate ditetradecanoyl  (cytosol_0)
   Genes: fig|218496.4.peg.774

185. 2 dehydropantoate formaldehyde lyase 3 methyl 2 oxobutanoate forming, EC 2.1.2.11, 4.1.2.12
   2-Dehydropantoate <-> Formaldehyde + 3-Methyl-2-oxobutanoate  (cytosol_0)
   Genes: fig|218496.4.peg.103

186. formaldehyde:NAD+ oxidoreductase (mycothiol-formylating), EC 1.2.1.-, 1.2.1.66
   NAD + Formaldehyde + Mycothiol <-> NADH + H+ + S-Formylmycothiol  (cytosol_0)
   Genes: fig|218496.4.peg.880

187. 10-methyl-undecanoyl-ACP:malonyl-[acyl-carrier-protein] C-acyltransferase (decarboxylating), EC 2.3.1.0
   Malonyl-acyl-carrierprotein- + 10-methyl-undecanoyl-ACP -> CO2 + ACP + 12-methyl-3-oxo-tridecanoyl-ACP  (cytosol_0)
   Genes: fig|218496.4.peg.590 and fig|218496.4.peg.588

188. 2-octaprenyl-6-methoxyphenol hydroxylase
   2-Octaprenyl-6-methoxyphenol + O2 -> 2-Octaprenyl-6-methoxy-1,4-benzoquinone + H2O  (cytosol_0)
   Genes: unknown gene

189. Adenosine 3 5 bisphosphate 3 phosphohydrolase, EC 3.1.3.7
   Adenosine 3-5-bisphosphate + H2O -> Phosphate + AMP  (cytosol_0)
   Genes: unknown gene

190. TECA4S
   30 UDP-N-acetyl-D-galactosamine + 30 UDP-glucose + H2O -> tcam + 30 UDP + 30 H+ + 30 UMP  (cytosol_0)
   Genes: unknown gene

191. CDP-glycerol:poly(glycerophosphate) glycerophosphotransferase, EC 2.7.8.12
   45 CDPglycerol + N-Acetyl-beta-D-mannosaminyl-1,4-N-acetyl-D- glucosaminyldiphosphoundecaprenol -> 45 H+ + 45 CMP + Prenol-45n teichoic acid  (cytosol_0)
   Genes: unknown gene

192. Poly(glycerol-phosphate) alpha-glucosyltransferase, EC 2.4.1.52
   45 UDP-glucose + Prenol-45n teichoic acid -> Prenol-45n teichoic acid-glucose substituted + 45 UDP  (cytosol_0)
   Genes: unknown gene

193. D-alanine-poly(phosphoribitol) ligase, EC 6.1.1.13
   Prenol-45n teichoic acid + 45 ATP + 45 D-Alanine -> 90 H+ + 45 PPi + Prenol-45n teichoic acid-alanine substituted + 45 AMP  (cytosol_0)
   Genes: unknown gene

194. 2-octaprenylphenol hydroxylase
   2 2-Octaprenylphenol + O2 -> 2 2-Octaprenyl-6-hydroxyphenol  (cytosol_0)
   Genes: unknown gene

195. Lysophospholipase L1 (2-acylglycerophosphotidate, n-C18:0) (periplasm), EC 3.1.1.5
   H+ + ocdca + Glycerol-3-phosphate -> 1-octadecanoyl-sn-glycerol 3-phosphate + H2O  (cytosol_0)
   Genes: unknown gene

196. Phospholipase A2 (phosphatidate, n-C18:0) (periplasm), EC 3.1.1.4
   2 H+ + ocdca + 1-octadecanoyl-sn-glycerol 3-phosphate -> H2O + 1,2-dioctadecanoyl-sn-glycerol 3-phosphate  (cytosol_0)
   Genes: unknown gene

197. CDP-diacylglycerol synthetase (n-C18:0), EC 2.7.7.41
   CTP + 1,2-dioctadecanoyl-sn-glycerol 3-phosphate <-> PPi + H+ + CDP-1,2-dioctadecanoylglycerol  (cytosol_0)
   Genes: fig|218496.4.peg.387

198. Phosphatidylglycerol synthase (n-C18:0), EC 2.7.8.5
   Glycerol-3-phosphate + CDP-1,2-dioctadecanoylglycerol <-> CMP + Phosphatidylglycerophosphate dioctadecanoyl  (cytosol_0)
   Genes: fig|218496.4.peg.774

199. Phosphatidylserine syntase (n-C18:0), EC 2.7.8.8
   CDP-1,2-dioctadecanoylglycerol + L-Serine -> phosphatidylserine dioctadecanoyl + CMP + 2 H+  (cytosol_0)
   Genes: unknown gene

200. Phosphatidylserine decarboxylase (n-C18:0), EC 4.1.1.65
   2 H+ + phosphatidylserine dioctadecanoyl -> phosphatidylethanolamine dioctadecanoyl + CO2  (cytosol_0)
   Genes: unknown gene

201. Phosphatidate phosphatase (n-C18:0), EC 3.1.3.4
   1,2-dioctadecanoyl-sn-glycerol 3-phosphate + H2O -> Phosphate + H+ + 1,2-Diacyl-sn-glycerol dioctadecanoyl  (cytosol_0)
   Genes: unknown gene

202. stearoyl-UDP-glucosyltransferase (monoglucosyl)
   1,2-Diacyl-sn-glycerol dioctadecanoyl + UDP-glucose -> UDP + Monoglucosyl-1,2 distearoylglycerol  (cytosol_0)
   Genes: unknown gene

203. stearoyl-UDP-glucosyltransferase (diglucosyl)
   Monoglucosyl-1,2 distearoylglycerol + UDP-glucose -> Diglucosyl-1,2 distearoylglycerol + UDP  (cytosol_0)
   Genes: unknown gene

204. stearoyl-lipoteichoic acid synthesis (n=24), linked, unsubstituted, EC 2.7.8.12
   Diglucosyl-1,2 distearoylglycerol + 24 CDPglycerol -> 24 H+ + 24 CMP + Stearoyllipoteichoic acid (n=24), linked, unsubstituted  (cytosol_0)
   Genes: unknown gene

205. stearoyl-lipoteichoic acid synthesis (n=24), unlinked, D-alanine substituted
   24 D-Alanine + 24 ATP + Stearoyllipoteichoic acid (n=24), linked, unsubstituted -> 24 AMP + 24 PPi + Stearoyllipoteichoic acid (n=24), linked, D-alanine substituted + 48 H+  (cytosol_0)
   Genes: unknown gene

206. stearoyl-lipoteichoic acid synthesis (n=24), linked, N-acetylglucosamine substituted, EC 2.7.8.-
   Stearoyllipoteichoic acid (n=24), linked, unsubstituted + 24 UDP-N-acetylglucosamine -> 24 UDP + Stearoyllipoteichoic acid (n=24), linked, N-acetyl-D-glucosamine  (cytosol_0)
   Genes: unknown gene

207. stearoyl-lipoteichoic acid synthesis (n=24), linked, glucose substituted, EC 2.4.1.52
   24 UDP-glucose + Stearoyllipoteichoic acid (n=24), linked, unsubstituted -> Stearoyllipoteichoic acid (n=24), linked, glucose substituted + 24 UDP  (cytosol_0)
   Genes: unknown gene

208. b ketoacyl synthetase palmitate n C16 0
   Palmitate + 14 NADP + 7 CO2 + 8 CoA + 6 H2O -> 14 NADPH + 7 Malonyl-CoA + Acetyl-CoA + 20 H+  (cytosol_0)
   Genes: unknown gene

209. Acetyl-CoA:carbon-dioxide ligase (ADP-forming), EC 6.4.1.2
   Acetyl-CoA + Carboxybiotin-carboxyl-carrier protein -> Malonyl-CoA + Holo-[carboxylase]  (cytosol_0)
   Genes: fig|218496.4.peg.28 and fig|218496.4.peg.28

210. biotin-carboxyl-carrier-protein:carbon-dioxide ligase (ADP-forming), EC 6.3.4.14
   ATP + H2CO3 + Holo-[carboxylase] <-> ADP + Phosphate + H+ + Carboxybiotin-carboxyl-carrier protein  (cytosol_0)
   Genes: unknown gene and fig|218496.4.peg.22 and unknown gene and fig|218496.4.peg.22

211. 5-methyltetrahydropteroyltri-l-glutamate synthesis
   L-Serine + NADH + H+ + Tetrahydropteroyltri-L-glutamate -> Glycine + H2O + NAD + 5-Methyltetrahydropteroyltri-L-glutamate  (cytosol_0)
   Genes: unknown gene

212. S Adenosyl L methionine tRNA uridine 3 3 amino 3 carboxypropyltransferase, EC 2.5.1.25
   S-Adenosyl-L-methionine + tRNA uridine <-> 2 H+ + 5-Methylthioadenosine + tRNA 3-(3-amino-3-carboxypropyl)-uridine  (cytosol_0)
   Genes: fig|218496.4.peg.625

213. Methyltransferase, EC 2.1.1.-
   S-Adenosyl-L-methionine + Tetrahydropteroyltri-L-glutamate -> S-Adenosyl-homocysteine + H+ + 5-Methyltetrahydropteroyltri-L-glutamate  (cytosol_0)
   Genes: fig|218496.4.peg.751

214. S Adenosyl L methionine unsaturated phospholipid methyltransferase methenylating, EC 2.1.1.16
   S-Adenosyl-L-methionine + Phospholipid olefinic fatty acid <-> S-Adenosyl-homocysteine + H+ + Phospholipid methylene fatty acid  (cytosol_0)
   Genes: fig|218496.4.peg.67

215. S-adenosylmethione:2-demthylmenaquinone methyltransferase (menaquinone 7)
   Menaquinone 7 + S-Adenosyl-homocysteine + H+ -> 2dmmq7 + S-Adenosyl-L-methionine  (cytosol_0)
   Genes: unknown gene

216. 1 4 dihydroxy 2 naphthoate octaprenyltransferase
   2dmmq7 + CO2 + NADH + H+ + PPi -> 1-4-Dihydroxy-2-naphthoate + all-trans-Heptaprenyl diphosphate + NAD  (cytosol_0)
   Genes: unknown gene

217. 2-Acetolactate pyruvate-lyase (carboxylating), EC 2.2.1.6
   TPP + ALCTT <-> Pyruvate + 2-Hydroxyethyl-ThPP  (cytosol_0)
   Genes: fig|218496.4.peg.639 and fig|218496.4.peg.638

218. menaquinone biosynthesis protein related, EC 2.5.1.64, 4.1.1.71, 4.1.3.-
   Pyruvate + SHCHC + CO2 -> H+ + Isochorismate + 2-Oxoglutarate  (cytosol_0)
   Genes: unknown gene

219. (S)-2-Aceto-2-hydroxybutanoate pyruvate-lyase (carboxylating), EC 2.2.1.6
   2-Oxobutyrate + 2-Hydroxyethyl-ThPP <-> TPP + 2-Aceto-2-hydroxybutanoate  (cytosol_0)
   Genes: fig|218496.4.peg.638 and fig|218496.4.peg.639